One subsystem of AGORA2 Helicobacter pylori PeCan4, a genome-scale metabolic model of Helicobacter pylori PeCan4, version 2.01: 8 reactions and 5 genes.
Reactions are grouped by the subsystem they have in other AGORA2 strains.

1. (5-Glutamyl)-peptide:amino-acid 5-glutamyltransferase, EC 2.3.2.2
   L-3-Cyanoalanine + L-glutamate + H+ <=> gamma-Glutamyl-beta-cyanoalanine + H2O  (cytoplasm)
   Genes: HPPC_RS05255

2. (5-Glutamyl)-peptide:amino-acid 5-glutamyltransferase, EC 2.3.2.2
   L-3-Cyanoalanine + L-glutamate + 2 H+ => gamma-Glutamyl-3-aminopropiononitrile + CO2 + H2O  (cytoplasm)
   Genes: HPPC_RS05255

3. Alanyl Aminopeptidase (Cys-Gly), EC 3.4.11.1, 3.4.11.2, 3.4.11.23, 3.4.13.-, 3.4.13.18
   L-cysteinylglycine + H2O => L-cysteine + Glycine  (cytoplasm)
   Genes: HPPC_RS06185 or HPPC_RS02710

4. Gamma-Glutamylcysteine Synthetase, EC 6.3.2.2
   ATP + L-cysteine + L-glutamate => ADP + gamma-L-Glutamyl-L-cysteine + H+ + phosphate  (cytoplasm)

5. Glutathione Synthetase, EC 6.3.2.3
   ATP + gamma-L-Glutamyl-L-cysteine + Glycine => ADP + Reduced glutathione + H+ + phosphate  (cytoplasm)

6. Glutathione:poly(4-glutamyl-cysteinyl)glycine 4-glutamylcysteinyltransferase
   (gamma-Glutamylcysteine)n-glycine + Reduced glutathione <=> [Glu(-Cys)]n+1-Gly + Glycine  (cytoplasm)
   Genes: WP_001254530.1

7. Gamma-glutamyltransferase, EC 2.3.2.2
   L-cysteinylglycine + L-glutamate => Reduced glutathione + H2O  (cytoplasm)
   Genes: HPPC_RS05255

8. trypanothione:hydroperoxide oxidoreductase
   N1,N8-Bis(glutathionyl)spermidine + Hydroperoxide <=> H2O + ROH + Trypanothione disulfide  (cytoplasm)
   Genes: WP_000412952.1

Subsystem: Glutathione metabolism